KBase model GCF_000022085.1: Synthesis and degradation of ketone bodies
Organism: Methylobacterium nodulans ORS 2060
4 reactions and 13 genes.
The model file names no subsystems; reactions are grouped by the subsystem or pathway that their identifiers have in BiGG, VMH, KEGG or MetaCyc, so a group may be only a fragment of its pathway.

1. (R)-3-Hydroxybutanoate:NAD+ oxidoreductase, EC 1.1.1.30
   NAD + (R)-3-Hydroxybutanoate ⇌ NADH + H+ + Acetoacetate  (cytosol)
   Genes: MNOD_RS21925 and MNOD_RS39860 and MNOD_RS21630 and MNOD_RS17475 and MNOD_RS20630 and MNOD_RS36660

2. succinyl-CoA:acetoacetate CoA-transferase, EC 2.8.3.5
   Succinyl-CoA + Acetoacetate ⇌ Succinate + Acetoacetyl-CoA  (cytosol)
   Genes: (MNOD_RS30060 and MNOD_RS10970) or MNOD_RS30055

3. acetyl-CoA:acetoacetyl-CoA C-acetyltransferase (thioester-hydrolysing, carboxymethyl-forming), EC 2.3.3.10, 4.1.3.5
   H2O + Acetyl-CoA + Acetoacetyl-CoA → CoA + H+ + HMG-CoA  (cytosol)
   Genes: MNOD_RS40585

4. (S)-3-hydroxy-3-methylglutaryl-CoA acetoacetate-lyase (acetyl-CoA-forming), EC 4.1.3.4
   HMG-CoA ⇌ Acetyl-CoA + Acetoacetate  (cytosol)
   Genes: MNOD_RS23140 and MNOD_RS13215 and MNOD_RS01445